Andres (Talon-Jost/SynCom): NAD de novo biosynthesis III
Organism: an organism or community that the file does not name
5 reactions and 5 genes.

1. ATP:nicotinamide-nucleotide adenylyltransferase (rxn00105_c0), EC 2.7.7.18
   ATP + Nicotinamide ribonucleotide <-> PPi + NAD  (cytosol)
   Genes: gnl_DSMZ_unitig_0_quiver_consensus_6218911_6218276
   KEGG R00137; MetaNetX MNXR95841

2. glycerone phosphate:iminosuccinate alkyltransferase (cyclizing) (rxn02988_c0), EC 2.5.1.72
   Iminoaspartate + Glycerone-phosphate -> 2 H2O + Phosphate + Quinolinate  (cytosol)
   Genes: gnl_DSMZ_unitig_0_quiver_consensus_5314300_5313245
   KEGG R04292; MetaNetX MNXR103400

3. Nicotinate-nucleotide:pyrophosphate phosphoribosyltransferase (carboxylating) (rxn02402_c0), EC 2.4.2.19
   H+ + PRPP + Quinolinate -> PPi + CO2 + Nicotinate ribonucleotide  (cytosol)
   Genes: gnl_DSMZ_unitig_0_quiver_consensus_967155_966331
   KEGG R03348; MetaNetX MNXR101980

4. ATP:nicotinamide-nucleotide adenylyltransferase (rxn02155_c0), EC 2.7.7.18
   ATP + Nicotinate ribonucleotide <-> PPi + Deamido-NAD  (cytosol)
   Genes: gnl_DSMZ_unitig_0_quiver_consensus_6218911_6218276
   KEGG R03005; MetaNetX MNXR101978

5. deamido-NAD+:ammonia ligase (AMP-forming) (rxn00138_c0), EC 6.3.1.5
   NH3 + ATP + Deamido-NAD -> PPi + 2 H+ + NAD + AMP  (cytosol)
   Genes: gnl_DSMZ_unitig_0_quiver_consensus_2491153_2491899 or gnl_DSMZ_unitig_0_quiver_consensus_686701_685877
   KEGG R00189; MetaNetX MNXR101897